One subsystem of AGORA2 Clostridium bolteae 90B8, a genome-scale metabolic model of Clostridium bolteae 90B8, version 2.01: 20 reactions and 31 genes.

- cytosine + H2O + H+ => Ammonium + uracil in the cytosol. Cytosine Deaminase (EC 3.5.4.1), encoded by WP_002566958.1.
- phosphate + Uridine <=> alpha-D-Ribose 1-phosphate + uracil in the cytosol. Pyrimidine-Nucleoside Phosphorylase (Uracil) (EC 2.4.2.2, 2.4.2.3), encoded by (HMPREF1097_RS19190 or WP_002572529.1) or (HMPREF1097_RS13635 or WP_002567762.1).
- cytosine + alpha-D-Ribose 1-phosphate <=> Cytidine + phosphate in the cytosol. pyrimidine nucleoside phosphorylase cytosine (EC 2.4.2.2), encoded by WP_002572529.1 or HMPREF1097_RS19190.
- Cytidine + H2O + H+ => Ammonium + Uridine in the cytosol. Cytidine Deaminase (EC 3.5.4.5), encoded by (WP_002572530.1 or HMPREF1097_RS19195) or (WP_002568855.1 or HMPREF1097_RS06695 or WP_002572015.1 or HMPREF1097_RS15235).
- dCMP + H2O + H+ => dUMP + Ammonium in the cytosol. dCMP deaminase irreversible, encoded by WP_002566702.1 or HMPREF1097_RS21295.
- dUMP + H2O => Deoxyuridine + phosphate in the cytosol. 5-Nucleotidase (dUMP) (EC 3.1.3.5, 3.1.3.89), encoded by HMPREF1097_RS23630 or HMPREF1097_RS09675.
- dCTP + 2 H2O => dUMP + Ammonium + Diphosphate in the cytosol. dCTP aminohydrolase (dUMP-forming), encoded by WP_002572530.1 or HMPREF1097_RS19195.
- (S)-dihydroorotate + NAD+ => H+ + NADH + Orotate in the cytosol. NAD dependent dihydoorotic acid dehydrogenase, encoded by 997897.5.3404_11.peg or 997897.5.3405_10.peg.
- 5,6-dihydrouracil + H2O => N-carbamoyl-beta-alaninate + H+ in the cytosol. Dihydropyrimidinase (5, 6-Dihydrouracil) (EC 3.5.2.2), encoded by HMPREF1097_RS17765 or WP_002564883.1 or WP_002572198.1 or WP_002572302.1 or HMPREF1097_RS19845 or HMPREF1097_RS16860.
- dUTP + H2O => dUMP + H+ + Diphosphate in the cytosol. DUTP Diphosphatase (EC 3.6.1.-, 3.6.1.23, 3.6.1.9), encoded by (HMPREF1097_RS14645 or HMPREF1097_RS26065) or (WP_002572133.1 or HMPREF1097_RS16140).
- 5-Methylcytosine + H2O + H+ => Ammonium + Thymine in the cytosol. 5-Methylcytosine aminohydrolase (EC 3.5.4.1), encoded by WP_002566958.1.
- H+ + NADH + Thymine => 5,6-dihydrothymine + NAD+ in the cytosol. 5, 6-Dihydrothymine:NAD+ Oxidoreductase (EC 1.3.1.1), encoded by HMPREF1097_RS18920 or WP_002564674.1.
- 5,6-dihydrothymine + H2O => 3-Ureidoisobutyrate + H+ in the cytosol. Dihydropyrimidinase (Dihydrothymine) (EC 3.5.2.2), encoded by HMPREF1097_RS17765 or WP_002572302.1 or WP_002564883.1 or WP_002572198.1 or HMPREF1097_RS16860 or HMPREF1097_RS19845.
- dCMP + H2O => Deoxycytidine + phosphate in the cytosol. 5-Nucleotidase (dCMP) (EC 3.1.3.5, 3.1.3.89), encoded by HMPREF1097_RS09675 or HMPREF1097_RS23630.
- Deoxycytidine + H2O + H+ => Deoxyuridine + Ammonium in the cytosol. Deoxycytidine Deaminase (EC 3.5.4.5), encoded by (HMPREF1097_RS19195 or WP_002572530.1) or (HMPREF1097_RS06695 or WP_002572015.1 or HMPREF1097_RS15235 or WP_002568855.1).
- CMP + H2O => Cytidine + phosphate in the cytosol. 5-Nucleotidase (CMP) (EC 3.1.3.5, 3.1.3.91), encoded by HMPREF1097_RS23630 or HMPREF1097_RS09675.
- dTMP + H2O => phosphate + Thymidine in the cytosol. 5-Nucleotidase (dTMP) (EC 3.1.3.35, 3.1.3.5, 3.1.3.89), encoded by HMPREF1097_RS23630 or HMPREF1097_RS09675.
- H2O + P1,P4-Bis(5-uridyl) tetraphosphate; UppppU <=> 2 H+ + UMP + UTP in the cytosol. P1,P4-Bis(5-nucleosyl)-tetraphosphate nucleotidohydrolase (EC 3.6.1.17), encoded by HMPREF1097_RS11660 or HMPREF1097_RS03390.
- H2O + UMP => phosphate + Uridine in the cytosol. 5-Nucleotidase (UMP) (EC 3.1.3.5), encoded by HMPREF1097_RS09675 or HMPREF1097_RS23630.
- 5,6-dihydrouracil + NAD+ => H+ + NADH + uracil in the cytosol. 5, 6-Dihydrouracil:NAD+ Oxidoreductase (EC 1.3.1.1), encoded by HMPREF1097_RS18920 or WP_002564674.1.

Subsystem: Pyrimidine catabolism